One subsystem of Path2Models BMID000000141577, a genome-scale metabolic model of Bordetella bronchiseptica (strain ATCC BAA-588 / NCTC 13252 / RB50): 15 reactions and 20 genes.
The model assigns no subsystems; reactions are grouped by the KEGG pathway of their KEGG reaction, so a group may be only a fragment of its pathway. Arrows are two-way because the pipeline did not curate directions.

reaction | equation | compartment | EC | gene rule | PMID
UDP-N-acetylmuramoyl-L-alanyl-D-glutamyl-meso-2,6-diaminoheptanedioate:D-alanyl-D-alanine ligase(ADP-forming) | H(+) + UDP-N-acetylmuramoyl-L-alanyl-D-glutamyl-6-carboxy-L-lysyl-D-alanyl-D-alanine + ADP + phosphate <-> UDP-N-acetylmuramoyl-L-alanyl-D-gamma-glutamyl-meso-2,6-diaminoheptanedioate(4-) + ATP + D-alanyl-D-alanine | intracellular | 6.3.2.10, 6.3.2.15 | BB4202 or MetaCyc_BB4202_MONOMER | -
D-alanine:D-alanine ligase (ADP-forming) | H(+) + D-alanyl-D-alanine + ADP + phosphate <-> 2 D-alanine zwitterion + ATP | intracellular | 6.3.2.4 | BB4196 or MetaCyc_BB4196_MONOMER | -
UDP-N-acetylmuramoyl-L-alanyl-D-glutamyl-L-lysine:alanyl-D-alanine ligase (ADP-forming) | H(+) + ADP + UDP-N-acetyl-alpha-D-muramoyl-L-alanyl-gamma-D-glutamyl-L-lysyl-D-alanyl-D-alanine + phosphate <-> ATP + D-alanyl-D-alanine + UDP-N-acetylmuramoyl-L-alanyl-D-gamma-glutamyl-L-lysine(3-) | intracellular | 6.3.2.10 | BB4202 | -
UDP-N-acetylmuramoyl-L-alanyl-D-glutamate:(L)-meso-2,6-diaminoheptanedioate gamma-ligase (ADP-forming) | H(+) + UDP-N-acetylmuramoyl-L-alanyl-D-gamma-glutamyl-meso-2,6-diaminoheptanedioate(4-) + ADP + phosphate <-> ATP + meso-2,6-diaminopimelic acid dizwitterion + UDP-N-acetylmuramoyl-L-alanyl-D-glutamate(4-) | intracellular | 6.3.2.13 | BB4202 or MetaCyc_BB4202_MONOMER | -
UDP-N-acetylmuramoyl-L-alanine:D-glutamate ligase(ADP-forming) | H(+) + ADP + phosphate + UDP-N-acetylmuramoyl-L-alanyl-D-glutamate(4-) <-> UDP-N-acetylmuramoyl-L-alaninate(3-) + ATP + D-glutamate | intracellular | 6.3.2.9 | BB4200 or MetaCyc_BB4200_MONOMER | -
UDP-N-acetylmuramate:L-alanine ligase (ADP-forming) | H(+) + UDP-N-acetylmuramoyl-L-alaninate(3-) + ADP + phosphate <-> ATP + L-alanine zwitterion + UDP-N-acetyl-alpha-D-muramate | intracellular | 6.3.2.8 | BB4197 or MetaCyc_BB4197_MONOMER | -
UDP-N-acetylmuramate:NADP+ oxidoreductase | H(+) + NADH(2-) + UDP-N-acetyl-3-O-(1-carboxylatovinyl)-alpha-D-glucosamine <-> UDP-N-acetyl-alpha-D-muramate + NAD(+) | intracellular | 1.1.1.158 | BB3945 | -
UDP-N-acetylmuramate:NADP+ oxidoreductase | H(+) + UDP-N-acetyl-3-O-(1-carboxylatovinyl)-alpha-D-glucosamine + NADPH <-> NADP(+) + UDP-N-acetyl-alpha-D-muramate | intracellular | 1.1.1.158 | BB3945 or MetaCyc_BB3945_MONOMER | -
undecaprenyl-diphosphate phosphohydrolase | H2O + Undecaprenyl diphosphate <-> H(+) + ditrans,octacis-undecaprenyl phosphate + phosphate | intracellular | 3.6.1.27 | BB1731 | -
UDPMurAc(oyl-L-Ala-D-gamma-Glu-L-Lys-D-Ala-D-Ala):undecaprenyl-phosphate phospho-N-acetylmuramoyl-pentapeptide-transferase | undecaprenyldiphosphonato-N-acetylmuramoyl-L-alanyl-D-gamma-glutamyl-L-lysyl-D-alanyl-D-alanine + UMP(2-) <-> UDP-N-acetyl-alpha-D-muramoyl-L-alanyl-gamma-D-glutamyl-L-lysyl-D-alanyl-D-alanine + ditrans,octacis-undecaprenyl phosphate | intracellular | 2.7.8.13 | BB4201 | -
UDP-N-acetylmuramoyl-L-alanyl-gamma-D-glutamyl-meso-2,6-diaminopimeloyl-D-alanyl-D-alanine:undecaprenyl-phosphate phospho-N-acetylmuramoyl-pentapeptide-transferase | UDP-N-acetylmuramoyl-L-alanyl-D-glutamyl-6-carboxy-L-lysyl-D-alanyl-D-alanine + ditrans,octacis-undecaprenyl phosphate <-> N-acetylmuramoyl-L-alanyl-D-glutamyl-meso-2,6-diaminopimelyl-D-alanyl-D-alanine-diphosphoundecaprenol + UMP(2-) | intracellular | 2.7.8.13 | BB4201 or MetaCyc_BB4201_MONOMER | -
UDP-N-acetyl-D-glucosamine:undecaprenyl-diphospho-N-acetylmuramoyl-L-alanyl-gamma-D-glutamyl-meso-2,6-diaminopimeloyl-D-alanyl-D-alanine 4-beta-N-acetylglucosaminlytransferase | H(+) + N-acetylmuramoyl-L-alanyl-D-glutamyl-meso-2,6-diaminopimelyl-D-alanyl-D-alanine-diphosphoundecaprenyl-N-acetylglucosamine + UDP <-> N-acetylmuramoyl-L-alanyl-D-glutamyl-meso-2,6-diaminopimelyl-D-alanyl-D-alanine-diphosphoundecaprenol + UDP-N-acetyl-alpha-D-glucosamine(2-) | intracellular | 2.4.1.227 | BB4198 or MetaCyc_BB4198_MONOMER | -
Phosphoenolpyruvate:UDP-N-acetyl-D-glucosamine 1-carboxyvinyl-transferase | UDP-N-acetyl-alpha-D-glucosamine(2-) + phosphoenolpyruvate <-> UDP-N-acetyl-3-O-(1-carboxylatovinyl)-alpha-D-glucosamine + phosphate | intracellular | 2.5.1.7 | BB1554 or BB4852 or MetaCyc_BB4852_MONOMER or MetaCyc_BB1554_MONOMER | -
UDP-N-acetyl-D-glucosamine:N-acetyl-alpha-D-muramyl(oyl-L-Ala-gamma-D-Glu-L-Lys-D-Ala-D-Ala)-diphosphoundecaprenol 4-beta-N-acetylglucosaminlytransferase | H(+) + undecaprenyldiphosphonato-N-acetyl-(N-acetylglucosaminyl)muramoyl-L-alanyl-gamma-D-glutamyl-L-lysyl-D-alanyl-D-alanine + UDP <-> undecaprenyldiphosphonato-N-acetylmuramoyl-L-alanyl-D-gamma-glutamyl-L-lysyl-D-alanyl-D-alanine + UDP-N-acetyl-alpha-D-glucosamine(2-) | intracellular | 2.4.1.227 | BB4198 | -
ATP:undecaprenol phosphotransferase | H(+) + ADP + ditrans,octacis-undecaprenyl phosphate <-> ATP + di-trans,poly-cis-undecaprenol | intracellular | 2.7.1.66 | MetaCyc_BB1731_MONOMER | -

Subsystem: Peptidoglycan biosynthesis